Lactobacillus backii strain VTT E-123217 (Tjmoutinho/Lactobacillus): Porphyrin and chlorophyll metabolism
Organism: Loigolactobacillus backii
14 reactions and 3 genes.
The model file names no subsystems; reactions are grouped by the subsystem or pathway that their identifiers have in BiGG, VMH, KEGG or MetaCyc, so a group may be only a fragment of its pathway.

reaction | equation | compartment | EC | gene rule | PMID
L-Glutamate:tRNA(Glu) ligase (AMP-forming) | ATP + L-Glutamate + tRNA-Glu → PPi + AMP + H+ + L-Glutamyl-tRNA-Glu | cytosol | 6.1.1.17, 6.1.1.24 | 375175__SBML_DOTTSBML_DOT__peg_._1076 | -
Coproporphyrinogen:oxygen oxidoreductase(decarboxylating) | O2 + 2 H+ + CoproporphyrinogenIII ⇌ 2 H2O + 2 CO2 + ProtoporphyrinogenIX | cytosol | 1.3.3.3 | 375175__SBML_DOTTSBML_DOT__peg_._1773 | -
protoheme ferro-lyase (protoporphyrin-forming) | Protoporphyrin + Fe2+ ⇌ Heme + 2 H+ | cytosol | 4.99.1.1 | 375175__SBML_DOTTSBML_DOT__peg_._295 | -
Uroporphyrinogen-III carboxy-lyase | 4 CO2 + CoproporphyrinogenIII → 4 H+ + UroporphyrinogenIII | cytosol | 4.1.1.37 | - | -
S-Adenosyl-L-methionine:uroporphyrin-III C-methyltransferase | 2 S-Adenosyl-L-methionine + UroporphyrinogenIII → 2 S-Adenosyl-homocysteine + H+ + Precorrin 2 | cytosol | 2.1.1.107 | - | -
S-Adenosyl-L-methionine:uroporphyrin-III C-methyltransferase | NAD + Precorrin 2 → NADH + 2 H+ + Sirohydrochlorin | cytosol | 1.3.1.76 | - | -
S-Adenosyl-L-methionine:uroporphyrin-III C-methyltransferase | Sirohydrochlorin + Fe2+ → 2 H+ + Siroheme | cytosol | 4.99.1.4 | - | -
ATP:cobinamide Cobeta-adenosyltransferase | ATP + H+ + Cobinamide → Triphosphate + Adenosyl cobinamide | cytosol | 2.5.1.17 | - | -
rxn04413 | GTP + Adenosyl cobinamide → GDP + H+ + Adenosyl cobinamide phosphate | cytosol | 2.7.1.156 | - | -
Adenosyl cobinamide phosphate guanyltransferase | GTP + Adenosyl cobinamide phosphate → PPi + H+ + Adenosylcobinamide-GDP | cytosol | 2.7.7.62 | - | -
Adenosylcobalamin 5'-phosphate synthase | alpha-Ribazole + Adenosylcobinamide-GDP → H+ + GMP + Calomide | cytosol | 2.7.8.26 | - | -
Nicotinate-nucleotide:dimethylbenzimidazole phospho-D-ribosyltransferase | Nicotinate ribonucleotide + Dimethylbenzimidazole → H+ + Niacin + alpha-Ribazole 5'-phosphate | cytosol | 2.4.2.21 | - | -
alpha-ribazole 5-phosphate phosphatase | H2O + alpha-Ribazole 5'-phosphate → Phosphate + alpha-Ribazole | cytosol | 3.1.3.73 | - | -
Protoporphyrinogen-IX:oxygen oxidoreductase | 6 H2O + 2 Protoporphyrin → 3 O2 + 2 ProtoporphyrinogenIX | cytosol | 1.3.3.4 | - | -